reduced_model_S35 (LewisLabUCSD/iCHO3K): KERATAN SULFATE METABOLISM
Organism: an organism or community that the file does not name
75 reactions and 12 genes.

- h2o + keratan sulfate i -> l-fucose + keratan sulfate i, degradation product 1 in the lysosome. alpha-fucosidase, lysosomal, encoded by Fuca1.
- h2o + keratan sulfate i, degradation product 1 -> protein-linked asparagine residue (n-glycosylation site) + keratan sulfate i, degradation product 2 in the lysosome. glycosylasparaginase, lysosomal, encoded by Aga.
- h2o + keratan sulfate i, degradation product 2 -> n-acetyl-d-glucosamine + keratan sulfate i, degradation product 3 in the lysosome. endo-beta-N-acetylglucosaminidase, lysosomal, no gene assigned.
- h2o + keratan sulfate i, degradation product 3 -> n-acetylneuraminate + keratan sulfate i, degradation product 4 in the lysosome. sialidase, lysosomal, encoded by Ctsa and Glb1 and Galns and Neu1.
- h2o + keratan sulfate i, degradation product 4 -> H+ + sulfate + keratan sulfate i, degradation product 5 in the lysosome. galactose-6-sulfate sulfatase, lysosomal, encoded by Ctsa and Glb1 and Galns and Neu1.
- 2 h2o + keratan sulfate i, degradation product 5 -> 2 d-galactose + keratan sulfate i, degradation product 6 in the lysosome. beta-galactosidase, lysosomal, encoded by (Ctsa and Glb1 and Galns and Neu1) or (Ctsa and Glb1).
- 3 h2o + keratan sulfate i, degradation product 6 -> 2 n-acetyl-d-glucosamine + H+ + sulfate + keratan sulfate i, degradation product 8 in the lysosome. Beta-N-Acetylhexosaminidase A, Lysosomal, encoded by Hexa or (Hexa and LOC100756663 and LOC100756951 and LOC100766960).
- h2o + keratan sulfate i, degradation product 8 -> d-galactose + keratan sulfate i, degradation product 9 in the lysosome. beta-galactosidase, lysosomal, encoded by (Ctsa and Glb1 and Galns and Neu1) or (Ctsa and Glb1).
- 2 h2o + keratan sulfate i, degradation product 9 -> n-acetyl-d-glucosamine + H+ + keratan sulfate i, degradation product 11 + sulfate in the lysosome. Beta-N-Acetylhexosaminidase A, Lysosomal, encoded by Hexa or (Hexa and LOC100756663 and LOC100756951 and LOC100766960).
- h2o + keratan sulfate i, degradation product 11 -> d-galactose + keratan sulfate i, degradation product 12 in the lysosome. beta-galactosidase, lysosomal, encoded by (Ctsa and Glb1 and Galns and Neu1) or (Ctsa and Glb1).
- 2 h2o + keratan sulfate i, degradation product 12 -> n-acetyl-d-glucosamine + H+ + sulfate + keratan sulfate i, degradation product 14 in the lysosome. Beta-N-Acetylhexosaminidase A, Lysosomal, encoded by Hexa or (Hexa and LOC100756663 and LOC100756951 and LOC100766960).
- h2o + keratan sulfate i, degradation product 14 -> d-galactose + keratan sulfate i, degradation product 15 in the lysosome. beta-galactosidase, lysosomal, encoded by (Ctsa and Glb1 and Galns and Neu1) or (Ctsa and Glb1).
- 2 h2o + keratan sulfate i, degradation product 15 -> n-acetyl-d-glucosamine + H+ + sulfate + keratan sulfate i, degradation product 17 in the lysosome. Beta-N-Acetylhexosaminidase A, Lysosomal, encoded by Hexa or (Hexa and LOC100756663 and LOC100756951 and LOC100766960).
- h2o + keratan sulfate i, degradation product 17 -> d-galactose + keratan sulfate i, degradation product 18 in the lysosome. beta-galactosidase, lysosomal, encoded by (Ctsa and Glb1 and Galns and Neu1) or (Ctsa and Glb1).
- 2 h2o + keratan sulfate i, degradation product 18 -> n-acetyl-d-glucosamine + H+ + sulfate + keratan sulfate i, degradation product 20 in the lysosome. Beta-N-Acetylhexosaminidase A, Lysosomal, encoded by Hexa or (Hexa and LOC100756663 and LOC100756951 and LOC100766960).
- h2o + keratan sulfate i, degradation product 20 -> d-galactose + keratan sulfate i, degradation product 21 in the lysosome. beta-galactosidase, lysosomal, encoded by (Ctsa and Glb1 and Galns and Neu1) or (Ctsa and Glb1).
- 2 h2o + keratan sulfate i, degradation product 21 -> n-acetyl-d-glucosamine + H+ + sulfate + keratan sulfate i, degradation product 23 in the lysosome. Beta-N-Acetylhexosaminidase A, Lysosomal, encoded by Hexa or (Hexa and LOC100756663 and LOC100756951 and LOC100766960).
- h2o + keratan sulfate i, degradation product 23 -> d-galactose + keratan sulfate i, degradation product 24 in the lysosome. beta-galactosidase, lysosomal, encoded by (Ctsa and Glb1 and Galns and Neu1) or (Ctsa and Glb1).
- 2 h2o + keratan sulfate i, degradation product 24 -> n-acetyl-d-glucosamine + H+ + sulfate + keratan sulfate i, degradation product 26 in the lysosome. Beta-N-Acetylhexosaminidase A, Lysosomal, encoded by Hexa or (Hexa and LOC100756663 and LOC100756951 and LOC100766960).
- h2o + keratan sulfate i, degradation product 26 -> d-galactose + keratan sulfate i, degradation product 27 in the lysosome. beta-galactosidase, lysosomal, encoded by (Ctsa and Glb1 and Galns and Neu1) or (Ctsa and Glb1).
- 2 h2o + keratan sulfate i, degradation product 27 -> n-acetyl-d-glucosamine + H+ + sulfate + keratan sulfate i, degradation product 29 in the lysosome. Beta-N-Acetylhexosaminidase A, Lysosomal, encoded by Hexa or (Hexa and LOC100756663 and LOC100756951 and LOC100766960).
- h2o + keratan sulfate i, degradation product 29 -> d-galactose + keratan sulfate i, degradation product 30 in the lysosome. beta-galactosidase, lysosomal, encoded by (Ctsa and Glb1 and Galns and Neu1) or (Ctsa and Glb1).
- 2 h2o + keratan sulfate i, degradation product 30 -> n-acetyl-d-glucosamine + H+ + sulfate + keratan sulfate i, degradation product 32 in the lysosome. Beta-N-Acetylhexosaminidase A, Lysosomal, encoded by Hexa or (Hexa and LOC100756663 and LOC100756951 and LOC100766960).
- h2o + keratan sulfate i, degradation product 32 -> d-galactose + keratan sulfate i, degradation product 33 in the lysosome. beta-galactosidase, lysosomal, encoded by (Ctsa and Glb1 and Galns and Neu1) or (Ctsa and Glb1).
- 2 h2o + keratan sulfate i, degradation product 33 -> n-acetyl-d-glucosamine + H+ + sulfate + keratan sulfate i, degradation product 35 in the lysosome. Beta-N-Acetylhexosaminidase A, Lysosomal, encoded by Hexa or (Hexa and LOC100756663 and LOC100756951 and LOC100766960).
- h2o + keratan sulfate i, degradation product 35 -> d-galactose + keratan sulfate i, degradation product 36 in the lysosome. beta-galactosidase, lysosomal, encoded by (Ctsa and Glb1 and Galns and Neu1) or (Ctsa and Glb1).
- 2 h2o + keratan sulfate i, degradation product 36 -> n-acetyl-d-glucosamine + H+ + sulfate + keratan sulfate i, degradation product 38 in the lysosome. Beta-N-Acetylhexosaminidase A, Lysosomal, encoded by Hexa or (Hexa and LOC100756663 and LOC100756951 and LOC100766960).
- h2o + keratan sulfate i, degradation product 38 -> d-galactose + keratan sulfate i, degradation product 39 in the lysosome. beta-galactosidase, lysosomal, encoded by (Ctsa and Glb1 and Galns and Neu1) or (Ctsa and Glb1).
- h2o + keratan sulfate i, degradation product 39 -> n-acetyl-d-glucosamine + keratan sulfate i, degradation product 40 in the lysosome. beta-N-acetylhexosaminidase, lysosomal, encoded by (Hexa and (LOC100756663 or LOC100756951 or LOC100766960)) or Hexa or LOC100756663 or LOC100756951 or LOC100766960.
- h2o + keratan sulfate i, degradation product 40 -> d-galactose + keratan sulfate i, degradation product 41 in the lysosome. beta-galactosidase, lysosomal, encoded by (Ctsa and Glb1 and Galns and Neu1) or (Ctsa and Glb1).
- h2o + keratan sulfate i, degradation product 41 -> n-acetyl-d-glucosamine + (alpha-d-mannosyl)2-beta-d-mannosyl-n-acetylglucosamine in the lysosome. beta-N-acetylhexosaminidase, lysosomal, encoded by (Hexa and (LOC100756663 or LOC100756951 or LOC100766960)) or Hexa or LOC100756663 or LOC100756951 or LOC100766960.
- h2o + keratan sulfate ii (core 2-linked), degradation product 1 <-> H+ + sulfate + keratan sulfate ii (core 2-linked), degradation product 2 in the lysosome. galactose-6-sulfate sulfatase, lysosomal, encoded by Ctsa and Glb1 and Galns and Neu1.
- 2 h2o + keratan sulfate ii (core 2-linked), degradation product 2 -> 2 d-galactose + keratan sulfate ii (core 2-linked), degradation product 3 in the lysosome. beta-galactosidase, lysosomal, encoded by (Ctsa and Glb1 and Galns and Neu1) or (Ctsa and Glb1).
- 2 h2o + keratan sulfate ii (core 2-linked), degradation product 3 -> n-acetyl-d-glucosamine + H+ + sulfate + keratan sulfate ii (core 2-linked), degradation product 5 in the lysosome. Beta-N-Acetylhexosaminidase A, Lysosomal, encoded by Hexa or (Hexa and LOC100756663 and LOC100756951 and LOC100766960).
- h2o + keratan sulfate ii (core 2-linked), degradation product 5 -> d-galactose + keratan sulfate ii (core 2-linked), degradation product 6 in the lysosome. beta-galactosidase, lysosomal, encoded by (Ctsa and Glb1 and Galns and Neu1) or (Ctsa and Glb1).
- 2 h2o + keratan sulfate ii (core 2-linked), degradation product 6 -> n-acetyl-d-glucosamine + H+ + sulfate + keratan sulfate ii (core 2-linked), degradation product 8 in the lysosome. Beta-N-Acetylhexosaminidase A, Lysosomal, encoded by Hexa or (Hexa and LOC100756663 and LOC100756951 and LOC100766960).
- h2o + keratan sulfate ii (core 2-linked), degradation product 8 -> d-galactose + keratan sulfate ii (core 2-linked), degradation product 9 in the lysosome. beta-galactosidase, lysosomal, encoded by (Ctsa and Glb1 and Galns and Neu1) or (Ctsa and Glb1).
- h2o + keratan sulfate ii (core 2-linked), degradation product 9 -> n-acetyl-d-glucosamine + f1alpha in the lysosome. beta-N-acetylhexosaminidase, lysosomal, encoded by (Hexa and (LOC100756663 or LOC100756951 or LOC100766960)) or Hexa or LOC100756663 or LOC100756951 or LOC100766960.
- h2o + f1alpha -> d-galactose + core6 g in the lysosome. beta-galactosidase, lysosomal, encoded by (Ctsa and Glb1 and Galns and Neu1) or (Ctsa and Glb1).
- h2o + core6 g -> n-acetyl-d-glucosamine + tn antigen g in the lysosome. N-acetylglucosaminidase, lysosomal, no gene assigned.
- H+ + tn antigen g + udp c9h11n2o12p2 -> protein-linked serine residue (glycosaminoglycan attachment site) + udp-n-acetyl-d-galactosamine in the lysosome. Alpha-N-Acetylgalactosaminidase, encoded by Naga.
- H+ + tn antigen g + udp c9h11n2o12p2 -> udp-n-acetyl-d-galactosamine + protein-linked serine or threonine residue (o-glycosylation site) in the lysosome. N-acetylgalactosaminidase, alpha-, encoded by Naga.
- h2o + keratan sulfate ii (core 2-linked), degradation product 3 <-> H+ + sulfate + keratan sulfate ii (core 2-linked), degradation product 4 in the lysosome. N-acetylglucosamine-6-sulfatase, lysosomal, encoded by Gns.
- h2o + keratan sulfate ii (core 2-linked), degradation product 4 -> n-acetyl-d-glucosamine + keratan sulfate ii (core 2-linked), degradation product 5 in the lysosome. beta-N-acetylhexosaminidase, lysosomal, encoded by (Hexa and (LOC100756663 or LOC100756951 or LOC100766960)) or Hexa or LOC100756663 or LOC100756951 or LOC100766960.
- h2o + keratan sulfate ii (core 2-linked), degradation product 6 <-> H+ + sulfate + keratan sulfate ii (core 2-linked), degradation product 7 in the lysosome. N-acetylglucosamine-6-sulfatase, lysosomal, encoded by Gns.
- h2o + keratan sulfate ii (core 2-linked), degradation product 7 -> n-acetyl-d-glucosamine + keratan sulfate ii (core 2-linked), degradation product 8 in the lysosome. beta-N-acetylhexosaminidase, lysosomal, encoded by (Hexa and (LOC100756663 or LOC100756951 or LOC100766960)) or Hexa or LOC100756663 or LOC100756951 or LOC100766960.
- h2o + keratan sulfate ii (core 4-linked), degradation product 1 <-> H+ + sulfate + keratan sulfate ii (core 4-linked), degradation product 2 in the lysosome. galactose-6-sulfate sulfatase, lysosomal, encoded by Ctsa and Glb1 and Galns and Neu1.
- 2 h2o + keratan sulfate ii (core 4-linked), degradation product 2 -> 2 d-galactose + keratan sulfate ii (core 4-linked), degradation product 3 in the lysosome. beta-galactosidase, lysosomal, encoded by (Ctsa and Glb1 and Galns and Neu1) or (Ctsa and Glb1).
- 3 h2o + keratan sulfate ii (core 4-linked), degradation product 3 -> 2 n-acetyl-d-glucosamine + H+ + sulfate + keratan sulfate ii (core 2-linked), degradation product 5 in the lysosome. Beta-N-Acetylhexosaminidase A, Lysosomal, encoded by Hexa or (Hexa and LOC100756663 and LOC100756951 and LOC100766960).
- h2o + keratan sulfate ii (core 4-linked), degradation product 3 <-> H+ + sulfate + keratan sulfate ii (core 4-linked), degradation product 4 in the lysosome. N-acetylglucosamine-6-sulfatase, lysosomal, encoded by Gns.
- 2 h2o + keratan sulfate ii (core 4-linked), degradation product 4 -> 2 n-acetyl-d-glucosamine + keratan sulfate ii (core 2-linked), degradation product 5 in the lysosome. beta-N-acetylhexosaminidase, lysosomal, encoded by (Hexa and (LOC100756663 or LOC100756951 or LOC100766960)) or Hexa or LOC100756663 or LOC100756951 or LOC100766960.
- h2o + keratan sulfate i, degradation product 36 -> H+ + sulfate + keratan sulfate i, degradation product 37 in the lysosome. N-acetylglucosamine-6-sulfatase, lysosomal, encoded by Gns.
- h2o + keratan sulfate i, degradation product 37 -> n-acetyl-d-glucosamine + keratan sulfate i, degradation product 38 in the lysosome. beta-N-acetylhexosaminidase, lysosomal, encoded by (Hexa and (LOC100756663 or LOC100756951 or LOC100766960)) or Hexa or LOC100756663 or LOC100756951 or LOC100766960.
- h2o + keratan sulfate i, degradation product 33 -> H+ + sulfate + keratan sulfate i, degradation product 34 in the lysosome. N-acetylglucosamine-6-sulfatase, lysosomal, encoded by Gns.
- h2o + keratan sulfate i, degradation product 34 -> n-acetyl-d-glucosamine + keratan sulfate i, degradation product 35 in the lysosome. beta-N-acetylhexosaminidase, lysosomal, encoded by (Hexa and (LOC100756663 or LOC100756951 or LOC100766960)) or Hexa or LOC100756663 or LOC100756951 or LOC100766960.
- h2o + keratan sulfate i, degradation product 30 -> H+ + sulfate + keratan sulfate i, degradation product 31 in the lysosome. N-acetylglucosamine-6-sulfatase, lysosomal, encoded by Gns.
- h2o + keratan sulfate i, degradation product 31 -> n-acetyl-d-glucosamine + keratan sulfate i, degradation product 32 in the lysosome. beta-N-acetylhexosaminidase, lysosomal, encoded by (Hexa and (LOC100756663 or LOC100756951 or LOC100766960)) or Hexa or LOC100756663 or LOC100756951 or LOC100766960.
- h2o + keratan sulfate i, degradation product 27 -> H+ + sulfate + keratan sulfate i, degradation product 28 in the lysosome. N-acetylglucosamine-6-sulfatase, lysosomal, encoded by Gns.
- h2o + keratan sulfate i, degradation product 28 -> n-acetyl-d-glucosamine + keratan sulfate i, degradation product 29 in the lysosome. beta-N-acetylhexosaminidase, lysosomal, encoded by (Hexa and (LOC100756663 or LOC100756951 or LOC100766960)) or Hexa or LOC100756663 or LOC100756951 or LOC100766960.
- h2o + keratan sulfate i, degradation product 24 -> H+ + sulfate + keratan sulfate i, degradation product 25 in the lysosome. N-acetylglucosamine-6-sulfatase, lysosomal, encoded by Gns.
- h2o + keratan sulfate i, degradation product 25 -> n-acetyl-d-glucosamine + keratan sulfate i, degradation product 26 in the lysosome. beta-N-acetylhexosaminidase, lysosomal, encoded by (Hexa and (LOC100756663 or LOC100756951 or LOC100766960)) or Hexa or LOC100756663 or LOC100756951 or LOC100766960.
- h2o + keratan sulfate i, degradation product 21 -> H+ + sulfate + keratan sulfate i, degradation product 22 in the lysosome. N-acetylglucosamine-6-sulfatase, lysosomal, encoded by Gns.
- h2o + keratan sulfate i, degradation product 22 -> n-acetyl-d-glucosamine + keratan sulfate i, degradation product 23 in the lysosome. beta-N-acetylhexosaminidase, lysosomal, encoded by (Hexa and (LOC100756663 or LOC100756951 or LOC100766960)) or Hexa or LOC100756663 or LOC100756951 or LOC100766960.
- h2o + keratan sulfate i, degradation product 18 -> H+ + sulfate + keratan sulfate i, degradation product 19 in the lysosome. N-acetylglucosamine-6-sulfatase, lysosomal, encoded by Gns.
- h2o + keratan sulfate i, degradation product 19 -> n-acetyl-d-glucosamine + keratan sulfate i, degradation product 20 in the lysosome. beta-N-acetylhexosaminidase, lysosomal, encoded by (Hexa and (LOC100756663 or LOC100756951 or LOC100766960)) or Hexa or LOC100756663 or LOC100756951 or LOC100766960.
- h2o + keratan sulfate i, degradation product 15 -> H+ + sulfate + keratan sulfate i, degradation product 16 in the lysosome. N-acetylglucosamine-6-sulfatase, lysosomal, encoded by Gns.
- h2o + keratan sulfate i, degradation product 16 -> n-acetyl-d-glucosamine + keratan sulfate i, degradation product 17 in the lysosome. beta-N-acetylhexosaminidase, lysosomal, encoded by (Hexa and (LOC100756663 or LOC100756951 or LOC100766960)) or Hexa or LOC100756663 or LOC100756951 or LOC100766960.
- h2o + keratan sulfate i, degradation product 12 -> H+ + sulfate + keratan sulfate i, degradation product 13 in the lysosome. N-acetylglucosamine-6-sulfatase, lysosomal, encoded by Gns.
- h2o + keratan sulfate i, degradation product 13 -> n-acetyl-d-glucosamine + keratan sulfate i, degradation product 14 in the lysosome. beta-N-acetylhexosaminidase, lysosomal, encoded by (Hexa and (LOC100756663 or LOC100756951 or LOC100766960)) or Hexa or LOC100756663 or LOC100756951 or LOC100766960.
- h2o + keratan sulfate i, degradation product 9 -> H+ + sulfate + keratan sulfate i, degradation product 10 in the lysosome. N-acetylglucosamine-6-sulfatase, lysosomal, encoded by Gns.
- h2o + keratan sulfate i, degradation product 10 -> n-acetyl-d-glucosamine + keratan sulfate i, degradation product 11 in the lysosome. beta-N-acetylhexosaminidase, lysosomal, encoded by (Hexa and (LOC100756663 or LOC100756951 or LOC100766960)) or Hexa or LOC100756663 or LOC100756951 or LOC100766960.
- h2o + keratan sulfate i, degradation product 6 -> H+ + sulfate + keratan sulfate i, degradation product 7 in the lysosome. N-acetylglucosamine-6-sulfatase, lysosomal, encoded by Gns.
- 2 h2o + keratan sulfate i, degradation product 7 -> 2 n-acetyl-d-glucosamine + keratan sulfate i, degradation product 8 in the lysosome. beta-N-acetylhexosaminidase, lysosomal, encoded by (Hexa and (LOC100756663 or LOC100756951 or LOC100766960)) or Hexa or LOC100756663 or LOC100756951 or LOC100766960.
- h2o + keratan sulfate ii (core 2-linked) -> n-acetylneuraminate + keratan sulfate ii (core 2-linked), degradation product 1 in the lysosome. sialidase, lysosomal, encoded by Ctsa and Glb1 and Galns and Neu1.
- h2o + keratan sulfate ii (core 4-linked) -> n-acetylneuraminate + keratan sulfate ii (core 4-linked), degradation product 1 in the lysosome. sialidase, lysosomal, encoded by Ctsa and Glb1 and Galns and Neu1.

Genes: Naga, Hexa, LOC100756663, LOC100756951, LOC100766960, Fuca1, Ctsa, Glb1, Galns, Neu1, Aga, Gns